AGORA2 Clostridium jeddahense JCD: Lysine metabolism
Organism: Clostridium jeddahense JCD
5 reactions and 5 genes.

- LL-2,6-Diaminoheptanedioate + 2-Oxoglutarate <=> L-glutamate + H2O + H+ + 2,3,4,5-Tetrahydrodipicolinate in the cytosol. L,L-diaminopimelate aminotransferase (EC 2.6.1.83), encoded by TY09_RS12435. MetaNetX MNXR33992.
- LL-2,6-Diaminoheptanedioate <=> meso-2,6-Diaminoheptanedioate in the cytosol. diaminopimelate epimerase (EC 5.1.1.7), encoded by TY09_RS12440. MetaNetX MNXR1432.
- meso-2,6-Diaminoheptanedioate + H+ => CO2 + L-lysine in the cytosol. diaminopimelate decarboxylase (EC 4.1.1.20), encoded by TY09_RS02815. MetaNetX MNXR1430.
- H+ + L-lysine => 1,5-Diaminopentane + CO2 in the cytosol. lysine decarboxylase (EC 4.1.1.18), encoded by TY09_RS09955 or TY09_RS07735. MetaNetX MNXR3346.
- L-2-Amino-6-oxopimelate => H2O + H+ + 2,3,4,5-Tetrahydrodipicolinate in the cytosol. L-2-Amino-6-oxopimelate conversion to 2,3,4,5-Tetrahydrodipicolinate (spontaneous), no gene assigned. MetaNetX MNXR15641.

Genes: TY09_RS12435, TY09_RS02815, TY09_RS12440, TY09_RS09955, TY09_RS07735